Path2Models BMID000000142722: Ubiquinone and other terpenoid-quinone biosynthesis
Organism: Escherichia coli UMNK88
28 reactions and 19 genes.
The model assigns no subsystems; reactions are grouped by the KEGG pathway of their KEGG reaction, so a group may be only a fragment of its pathway. Arrows are two-way because the pipeline did not curate directions.

reaction | equation | compartment | EC | gene rule | PMID
4-(2-carboxyphenyl)-4-oxobutanoyl-CoA dehydratase (cyclizing) | H2O + 1,4-dihydroxy-2-naphthoyl-CoA(4-) ⇌ H(+) + 4-(2'-carboxyphenyl)-4-oxobutyryl-CoA | intracellular | 4.1.3.36 | UMNK88_2815 | -
O-Succinylbenzoate:CoA ligase (AMP-forming) | diphosphate(3-) + AMP + 4-(2'-carboxyphenyl)-4-oxobutyryl-CoA ⇌ CoA + 2-succinatobenzoate + ATP | intracellular | 6.2.1.26 | UMNK88_2813 | -
(1R,6R)-6-hydroxy-2-succinylcyclohexa-2,4-diene-1-carboxylate hydrolyase (2-succinylbenzoate-forming) | 2-succinatobenzoate + H2O ⇌ (1R,6R)-2-(3-carboxylatopropanoyl)-6-hydroxycyclohexa-2,4-diene-1-carboxylate | intracellular | 4.2.1.113 | UMNK88_2814 | -
2-succinyl-6-hydroxy-2,4-cyclohexadiene-1-carboxylate synthase | (1R,6R)-2-(3-carboxylatopropanoyl)-6-hydroxycyclohexa-2,4-diene-1-carboxylate + pyruvate ⇌ 2-succinyl-5-enolpyruvyl-6-hydroxy-3-cyclohexene-1-carboxylate | intracellular | 4.2.99.20 | UMNK88_2816 | -
2-succinyl-5-enolpyruvyl-6-hydroxy-3-cyclohexene-1-carboxylate synthase | H(+) + 2-oxoglutarate + isochorismate(2-) ⇌ CO(2) + 2-succinyl-5-enolpyruvyl-6-hydroxy-3-cyclohexene-1-carboxylate | intracellular | 2.2.1.9 | UMNK88_2817 | -
4-hydroxy-3-polyprenylbenzoate carboxy-lyase | H(+) + 4-Hydroxy-3-polyprenylbenzoate ⇌ CO(2) + 2-Polyprenylphenol | intracellular | 4.1.1.- | UMNK88_2862 or UMNK88_4671 | -
2-polyprenylphenol,NADPH:oxygen oxidoreductase (6-hydroxylating) | H2O + NADP(+) + 2-Polyprenyl-6-hydroxyphenol ⇌ H(+) + dioxygen + 2-Polyprenylphenol + NADPH | intracellular | - | UMNK88_4665 | -
R04987 | 3-(all-trans-octaprenyl)benzene-1,2-diol + H2O + NADP(+) ⇌ H(+) + 2-octaprenylphenol + dioxygen + NADPH | intracellular | 1.14.13.- | UMNK88_4665 | -
3-octaprenyl-4-hydroxybenzoate carboxy-lyase | H(+) + 4-hydroxy-3-octaprenylbenzoate ⇌ CO(2) + 2-octaprenylphenol | intracellular | 4.1.1.- | UMNK88_2862 or UMNK88_4671 | -
all-trans-polyprenyl diphosphate:1,4-dihydroxy-2-naphthoate polyprenyltransferase | 1,4-dihydroxy-2-naphthoate + all-trans-Octaprenyl diphosphate ⇌ diphosphate(3-) + CO(2) + 2-Demethylmenaquinone | intracellular | 2.5.1.74 | UMNK88_4767 | -
S-adenosyl-L-methione:demethylmenaquinone methyltransferase | H(+) + S-adenosyl-L-homocysteine + Menaquinone ⇌ S-adenosyl-L-methionine + 2-Demethylmenaquinone | intracellular | 2.1.1.163 | UMNK88_4663 | -
S-adenosyl-L-methionine:3-polyprenylcatechol 1-O-methyltransferase | H(+) + S-adenosyl-L-homocysteine + 2-Polyprenyl-6-methoxyphenol ⇌ S-adenosyl-L-methionine + 2-Polyprenyl-6-hydroxyphenol | intracellular | 2.1.1.222 | UMNK88_2781 | -
S-adenosyl-L-methionine:3-(all-trans-octaprenyl)benzene-1,2-diol 2-O-methyltransferase | H(+) + 2-methoxy-6-(all-trans-octaprenyl)phenol + S-adenosyl-L-homocysteine ⇌ S-adenosyl-L-methionine + 3-(all-trans-octaprenyl)benzene-1,2-diol | intracellular | 2.1.1.222, 2.1.1.64 | UMNK88_2781 | -
R08781 | S-adenosyl-L-homocysteine + Ubiquinone ⇌ S-adenosyl-L-methionine + 2-Polyprenyl-3-methyl-5-hydroxy-6-methoxy-1,4-benzoquinone | intracellular | 2.1.1.114, 2.1.1.64 | UMNK88_2781 | -
R08775 | H2O + NADP(+) + 2-Polyprenyl-3-methyl-5-hydroxy-6-methoxy-1,4-benzoquinone ⇌ H(+) + dioxygen + NADPH + 2-Polyprenyl-3-methyl-6-methoxy-1,4-benzoquinone | intracellular | 1.14.13.- | UMNK88_700 | -
R08774 | S-adenosyl-L-homocysteine + 2-Polyprenyl-3-methyl-6-methoxy-1,4-benzoquinone ⇌ S-adenosyl-L-methionine + 2-Polyprenyl-6-methoxy-1,4-benzoquinone | intracellular | 2.1.1.201 | UMNK88_4663 | -
R08773 | H2O + 2-Polyprenyl-6-methoxy-1,4-benzoquinone ⇌ dioxygen + 2-Polyprenyl-6-methoxyphenol | intracellular | 1.14.13.- | UMNK88_3602 | -
R04989 | 2-methoxy-6-(all-trans-octaprenyl)phenol + dioxygen + NADPH ⇌ 6-methoxy-2-octaprenyl-1,4-benzoquinone + H2O + NADP(+) | intracellular | 1.14.13.- | UMNK88_3602 | -
methyltransferase | H(+) + S-adenosyl-L-homocysteine + 2-Octaprenyl-3-methyl-6-methoxy-1,4-benzoquinone ⇌ S-adenosyl-L-methionine + 6-methoxy-2-octaprenyl-1,4-benzoquinone | intracellular | 2.1.1.163, 2.1.1.201 | UMNK88_4663 | -
R05614 | H(+) + S-adenosyl-L-homocysteine + Ubiquinone-8 ⇌ S-adenosyl-L-methionine + 5-hydroxy-6-methoxy-3-methyl-2-octaprenyl-1,4-benzoquinone | intracellular | 2.1.1.64 | UMNK88_2781 | -
2-Octaprenyl-3-methyl-6-methoxy-1,4-benzoquinone ,NADPH2:oxygen oxidoreductase | H2O + NADP(+) + 5-hydroxy-6-methoxy-3-methyl-2-octaprenyl-1,4-benzoquinone ⇌ H(+) + dioxygen + NADPH + 2-Octaprenyl-3-methyl-6-methoxy-1,4-benzoquinone | intracellular | 1.14.13.- | UMNK88_700 | -
R06859 | H(+) + Phylloquinone + S-adenosyl-L-homocysteine ⇌ S-adenosyl-L-methionine + demethylphylloquinone | intracellular | 2.1.1.163 | UMNK88_4663 | -
R06858 | 1,4-dihydroxy-2-naphthoate + Phytyl diphosphate ⇌ diphosphate(3-) + CO(2) + demethylphylloquinone | intracellular | 2.5.1.- | UMNK88_4767 | -
Polyisopentenylpyrolinate:4-hydroxybenzoate nonaprenyltransferase | H(+) + diphosphate(3-) + 4-Hydroxy-3-polyprenylbenzoate ⇌ 4-hydroxybenzoate + all-trans-Polyprenyl diphosphate | intracellular | 2.5.1.-, 2.5.1.39 | UMNK88_4896 | -
chorismate pyruvate-lyase (4-hydroxybenzoate-forming) | 4-hydroxybenzoate + pyruvate ⇌ chorismate(2-) | intracellular | 4.1.3.40 | UMNK88_4895 | -
chorismate hydroxymutase | chorismate(2-) ⇌ isochorismate(2-) | intracellular | 5.4.4.2, 5.4.99.6 | UMNK88_2818 or UMNK88_626 | -
all-trans-octaprenyl-diphosphate:4-hydroxybenzoate 3-octaprenyltransferase | 4-hydroxybenzoate + all-trans-Octaprenyl diphosphate ⇌ diphosphate(3-) + 4-hydroxy-3-octaprenylbenzoate | intracellular | 2.5.1.-, 2.5.1.39 | UMNK88_4896 | -
L-tyrosine:2-oxoglutarate aminotransferase | 2-oxoglutarate + L-tyrosine zwitterion ⇌ 3-(4-hydroxyphenyl)pyruvate + L-glutamate | intracellular | 2.6.1.1, 2.6.1.5, 2.6.1.57, 2.6.1.9 | UMNK88_2569 or UMNK88_4910 | -

Genes: UMNK88_2816, UMNK88_2815, UMNK88_2813, UMNK88_2814, UMNK88_2817, UMNK88_2781, UMNK88_4665, UMNK88_2862, UMNK88_4671, UMNK88_4895, UMNK88_2818, UMNK88_626, UMNK88_4896, UMNK88_4663, UMNK88_4767, UMNK88_3602, UMNK88_700, UMNK88_2569, UMNK88_4910